GCA_025147325.1 (dienerlab/2026_strain_course): lipid IVA biosynthesis (H. pylori)
Organism: an organism or community that the file does not name
6 reactions and 5 genes.

- UDP-N-acetylglucosamine + HMA → UDP-3-O-(beta-hydroxymyristoyl)-N-acetylglucosamine + ACP in the cytosol. (R)-3-Hydroxytetradecanoly-[acyl-carrier-protein]:UDP-N-acetyl-glucosamine 3-O-(3-hydroxytetradecanoyl)transferase (EC 2.3.1.129), encoded by CP102262_1_1304. KEGG R04567; MetaNetX MNXR105028.
- H2O + UDP-3-O-(beta-hydroxymyristoyl)-N-acetylglucosamine ⇌ Acetate + UDP-3-O-(beta-hydroxymyristoyl)-D-glucosamine in the cytosol. UDP-3-O-[(3R)-3-hydroxymyristoyl]-N-acetylglucosamine amidohydrolase (EC 3.5.1.108), encoded by CP102262_1_1305. KEGG R04587; MetaNetX MNXR105110.
- UDP-3-O-(beta-hydroxymyristoyl)-D-glucosamine + HMA → H+ + UDP-2,3-bis(3-hydroxytetradecanoyl)glucosamine + ACP in the cytosol. (3R)-3-hydroxymyristoyl-[acyl-carrier protein]:UDP-3-O-[(3R)-3-hydroxymyristoyl]-alpha-D-glucosamine N-acetyltransferase (EC 2.3.1.191), encoded by CP102262_1_1306. KEGG R04550; MetaNetX MNXR105007.
- H2O + UDP-2,3-bis(3-hydroxytetradecanoyl)glucosamine → 2 H+ + UMP + Lipid X in the cytosol. UDP-2,3-bis[(3R)-3-hydroxymyristoyl]-alpha-D-glucosamine 2,3-bis[(3R)-3-hydroxymyristoyl]-beta-D-glucosaminyl 1-phosphate phosphohydrolase (EC 3.6.1.54), no gene assigned. KEGG R04549; MetaNetX MNXR105170.
- UDP-2,3-bis(3-hydroxytetradecanoyl)glucosamine + Lipid X ⇌ UDP + Lipid A disaccharide in the cytosol. UDP-2,3-bis(3-hydroxytetradecanoyl)glucosamine:2,3-bis-(3-hydroxytetradecanoyl)-alpha-D-glucosaminyl-1-phosphate 2,3-bis(3-hydroxytetradecanoyl)-glucosaminyltransferase (EC 2.4.1.182), encoded by CP102262_1_116. KEGG R04606; MetaNetX MNXR101119.
- ATP + Lipid A disaccharide → H+ + ADP + Lipid IV(A) in the cytosol. ATP:2,3,2',3'-tetrakis(3-hydroxytetradecanoyl)-D-glucosaminyl-beta-D-1,6-glucosaminyl-alpha-phosphate 4-O'-phosphotransferase (EC 2.7.1.130), encoded by CP102262_1_3126. KEGG R04657; MetaNetX MNXR104762.

Genes: CP102262_1_1305, CP102262_1_116, CP102262_1_3126, CP102262_1_1306, CP102262_1_1304